# Cardiolipin Biosynthesis CL(16:0/20:3(11Z,14Z,17Z)/14:0/22:5(4Z,7Z,10Z,13Z,16Z)) (SMP0638051)

Organism: Rattus norvegicus
Category: Metabolite Pathway / Metabolic
Propagated by homology from SMP0207194

## Summary
Cardiolipin (CL) is an important component of the inner mitochondrial membrane where it constitutes about 20% of the total lipid composition. It is essential for the optimal function of numerous enzymes that are involved in mitochondrial energy metabolism (Wikipedia). Cardiolipin biosynthesis occurs mainly in the mitochondria, but there also exists an alternative synthesis route for CDP-diacylglycerol that takes place in the endoplasmic reticulum. This second route may supplement this pathway. All membrane-localized enzymes are coloured dark green in the image. First, dihydroxyacetone phosphate (or glycerone phosphate) from glycolysis is used by the cytosolic enzyme glycerol-3-phosphate dehydrogenase [NAD(+)] to synthesize sn-glycerol 3-phosphate. Second, the mitochondrial outer membrane enzyme glycerol-3-phosphate acyltransferase esterifies an acyl-group to the sn-1 position of sn-glycerol 3-phosphate to form 1-acyl-sn-glycerol 3-phosphate (lysophosphatidic acid or LPA). Third, the enzyme 1-acyl-sn-glycerol-3-phosphate acyltransferase converts LPA into phosphatidic acid (PA or 1,2-diacyl-sn-glycerol 3-phosphate) by esterifying an acyl-group to the sn-2 position of the glycerol backbone. PA is then transferred to the inner mitochondrial membrane to continue cardiolipin synthesis. Fourth, magnesium-dependent phosphatidate cytidylyltransferase catalyzes the conversion of PA into CDP-diacylglycerol. Fifth, CDP-diacylglycerol--glycerol-3-phosphate 3-phosphatidyltransferase synthesizes phosphatidylglycerophosphate (PGP). Sixth, phosphatidylglycerophosphatase and protein-tyrosine phosphatase dephosphorylates PGP to form phosphatidylglycerol (PG). Last, cardiolipin synthase catalyzes the synthesis of cardiolipin by transferring a phosphatidyl group from a second CDP-diacylglycerol to PG. It requires a divalent metal cation cofactor.

## References
PMID 15057822, PMID 22673903, PMID 15489334, PMID 15632090